A KEGG organism pathway
Organism: Legionella pneumophila subsp. pneumophila ATCC 43290 (serogroup 12) (Prokaryotes > Bacteria > other Gammaproteobacteria > Legionella)
Derived from the reference map by orthology, which does not show that the pathway is active here.

## Reaction sequence 1 (genes listed for only part of it)
1. 5-(2-Hydroxyethyl)-4-methylthiazole => 4-Methyl-5-(2-phosphooxyethyl)thiazole. Reaction R04448. No gene is listed for this step.
2. New starting compound: 4-Amino-5-hydroxymethyl-2-methylpyrimidine => 4-Amino-2-methyl-5-(phosphooxymethyl)pyrimidine. ATP + 4-Amino-5-hydroxymethyl-2-methylpyrimidine <=> ADP + 4-Amino-2-methyl-5-(phosphooxymethyl)pyrimidine (R03471, EC 2.7.1.49). Catalysed by hydroxymethylpyrimidine kinase / phosphomethylpyrimidine kinase / thiamine-phosphate diphosphorylase: lp12_1506.
3. 4-Amino-2-methyl-5-(phosphooxymethyl)pyrimidine => 4-Amino-5-hydroxymethyl-2-methylpyrimidine diphosphate. ATP + 4-Amino-2-methyl-5-(phosphooxymethyl)pyrimidine <=> ADP + 4-Amino-5-hydroxymethyl-2-methylpyrimidine diphosphate (R04509, EC 2.7.4.7). Catalysed by hydroxymethylpyrimidine kinase / phosphomethylpyrimidine kinase / thiamine-phosphate diphosphorylase: lp12_1506.
4. 4-Amino-5-hydroxymethyl-2-methylpyrimidine diphosphate + 4-Methyl-5-(2-phosphooxyethyl)thiazole => Thiamin monophosphate. 4-Amino-5-hydroxymethyl-2-methylpyrimidine diphosphate + 4-Methyl-5-(2-phosphooxyethyl)thiazole <=> Diphosphate + Thiamin monophosphate (R03223, EC 2.5.1.3). Catalysed by hydroxymethylpyrimidine kinase / phosphomethylpyrimidine kinase / thiamine-phosphate diphosphorylase: lp12_1506.

## Further reactions
1-Deoxy-D-xylulose 5-phosphate + Iminoglycine + Thiocarboxy-[sulfur-carrier protein] => 2-[(2R,5Z)-2-Carboxy-4-methylthiazol-5(2H)-ylidene]ethyl phosphate. 1-Deoxy-D-xylulose 5-phosphate + Iminoglycine + Thiocarboxy-[sulfur-carrier protein] <=> 2-[(2R,5Z)-2-Carboxy-4-methylthiazol-5(2H)-ylidene]ethyl phosphate + Sulfur-carrier protein + 2 H2O (R10247, EC 2.8.1.10). Catalysed by thiazole synthase: lp12_1505.
4-Amino-5-hydroxymethyl-2-methylpyrimidine diphosphate + 2-(2-Carboxy-4-methylthiazol-5-yl)ethyl phosphate => Thiamin monophosphate. 4-Amino-5-hydroxymethyl-2-methylpyrimidine diphosphate + 2-(2-Carboxy-4-methylthiazol-5-yl)ethyl phosphate <=> Thiamin monophosphate + Diphosphate + CO2 (R10712, EC 2.5.1.3). Catalysed by hydroxymethylpyrimidine kinase / phosphomethylpyrimidine kinase / thiamine-phosphate diphosphorylase: lp12_1506.
Thiamin monophosphate => Thiamin diphosphate. ATP + Thiamin monophosphate <=> ADP + Thiamin diphosphate (R00617, EC 2.7.4.16). Catalysed by thiamine-monophosphate kinase: lp12_0737.
Glycine => Iminoglycine. Glycine + Oxygen <=> Iminoglycine + Hydrogen peroxide (R07463, EC 1.4.3.19). Catalysed by glycine oxidase: lp12_1504.
Thiamin monophosphate => Thiamine. Thiamin monophosphate + H2O <=> Thiamine + Orthophosphate (R02135, EC 3.1.3.100). Catalysed by ribosome biogenesis GTPase / thiamine phosphate phosphatase: lp12_2735.
Thiamine => Thiamin diphosphate. ATP + Thiamine <=> AMP + Thiamin diphosphate (R00619, EC 2.7.6.2). Catalysed by thiamine pyrophosphokinase: lp12_2489.
Thiamin diphosphate => Thiamin monophosphate. Thiamin diphosphate + H2O <=> Thiamin monophosphate + Orthophosphate (R00615, EC 3.6.1.-). Catalysed by ribosome biogenesis GTPase / thiamine phosphate phosphatase: lp12_2735.
Thiamin diphosphate => Thiamin triphosphate. Thiamin diphosphate + ADP <=> Thiamin triphosphate + AMP (R11319, EC 2.7.4.3). Catalysed by adenylate kinase: lp12_1349.
[Enzyme]-cysteine + L-Cysteine => [Enzyme]-S-sulfanylcysteine. [Enzyme]-cysteine + L-Cysteine <=> [Enzyme]-S-sulfanylcysteine + L-Alanine (R07460, EC 2.8.1.7). Catalysed by cysteine desulfurase: lp12_1684.

Name of this pathway: Thiamine metabolism - Legionella pneumophila subsp. pneumophila ATCC 43290 (serogroup 12)
KEGG pathway lpe00730
Class: Metabolism > Metabolism of cofactors and vitamins
